Model Exported from COBRA Toolbox (rangel10/tesis-repo): Transport, Extracellular
Organism: Saccharomyces cerevisiae S288C
154 reactions and 100 genes.

1. 2 methylbutyl transport  extracellular
   2 methylbutyl acetate [cytoplasm] → 2 methylbutyl acetate [extracellular space]

2. 2 Methylbutanal transport  extracellular
   2 methylbutyraldehyde [cytoplasm] ⇌ 2 methylbutyraldehyde [extracellular space]

3. 2 methyl 1 butanol transport  extracellular
   2 methyl 1 butanol [cytoplasm] ⇌ 2 methyl 1 butanol [extracellular space]

4. 2 methylpropanal transport  extracellular
   2 methylpropanal [cytoplasm] ⇌ 2 methylpropanal [extracellular space]

5. Acetaldehyde reversible transport
   Acetaldehyde [extracellular space] ⇌ Acetaldehyde [cytoplasm]

6. Acetic ester transport  extracellular
   Acetic ester [cytoplasm] → Acetic ester [extracellular space]

7. 2 phenylethanol reversible transport
   2 phenylethanol [extracellular space] ⇌ 2 phenylethanol [cytoplasm]

8. L alanine reversible transport via proton symport
   L-Alanine [extracellular space] + H+ [extracellular space] ⇌ L-Alanine [cytoplasm] + H+ [cytoplasm]
   Genes: GAP1 [YKR039W] or DIP5 [YPL265W] or AGP1 [YCL025C] or TAT2 [YOL020W] or PUT4 [YOR348C]

9. Acetate reversible transport via proton symport
   Acetate [extracellular space] + H+ [extracellular space] ⇌ Acetate [cytoplasm] + H+ [cytoplasm]
   Genes: BPH1 [YCR032W]

10. Acetate transporter
   Acetate [extracellular space] ⇌ Acetate [cytoplasm]
   Genes: ADY2 [YCR010C]

11. 2 Isopropylmalate transport  diffusion
   3-Carboxy-3-hydroxy-4-methylpentanoate [cytoplasm] ⇌ 3-Carboxy-3-hydroxy-4-methylpentanoate [extracellular space]

12. Adenine transport in via proton symport
   Adenine [extracellular space] + H+ [extracellular space] → Adenine [cytoplasm] + H+ [cytoplasm]
   Genes: FCY2 [YER056C] or FCY21 [YER060W] or FCY22 [YER060W_A] or TPN1 [YGL186C]

13. Allantoin irreversible uniport
   Allantoin [extracellular space] → Allantoin [cytoplasm]
   Genes: DAL4 [YIR028W]

14. Allantoate irreversible uniport
   Allantoate [extracellular space] → Allantoate [cytoplasm]
   Genes: DAL5 [YJR152W]

15. Adenosine transport in via proton symport
   Adenosine [extracellular space] + H+ [extracellular space] → Adenosine [cytoplasm] + H+ [cytoplasm]
   Genes: FUN26 [YAL022C]

16. S adenosyl L methionine transport in via proton symport
   S-Adenosyl-L-methionine [extracellular space] + H+ [extracellular space] → S-Adenosyl-L-methionine [cytoplasm] + H+ [cytoplasm]
   Genes: SAM3 [YPL274W]

17. D arabinose reversible transport
   D Arabinose [extracellular space] ⇌ D Arabinose [cytoplasm]

18. L arabinoase extracellular transport
   L-Arabinose [extracellular space] ⇌ L-Arabinose [cytoplasm]

19. R R  butanediol transport
   R R 2 3 Butanediol [cytoplasm] ⇌ R R 2 3 Butanediol [extracellular space]

20. Biotin uptake
   Biotin [extracellular space] + H+ [extracellular space] → Biotin [cytoplasm] + H+ [cytoplasm]
   Genes: VHT1 [YGR065C]

21. L arganine reversible transport via proton symport
   L-Arginine [extracellular space] + H+ [extracellular space] ⇌ L-Arginine [cytoplasm] + H+ [cytoplasm]
   Genes: GAP1 [YKR039W] or CAN1 [YEL063C] or ALP1 [YNL270C]

22. 3 methylbutanal transport  extracellular
   3 Methylbutanal [cytoplasm] ⇌ 3 Methylbutanal [extracellular space]

23. L asparagine reversible transport via proton symport
   L-Asparagine [extracellular space] + H+ [extracellular space] ⇌ L-Asparagine [cytoplasm] + H+ [cytoplasm]
   Genes: GAP1 [YKR039W] or AGP1 [YCL025C] or GNP1 [YDR508C] or DIP5 [YPL265W]

24. L aspartate reversible transport via proton symport
   L-Aspartate [extracellular space] + H+ [extracellular space] ⇌ L-Aspartate [cytoplasm] + H+ [cytoplasm]
   Genes: AGP3 [YFL055W] or GAP1 [YKR039W] or DIP5 [YPL265W]

25. 3mop reversible trasport
   (S)-3-Methyl-2-oxopentanoate [extracellular space] ⇌ (S)-3-Methyl-2-oxopentanoate [cytoplasm]

26. ATPase  cytosolic, EC 3.6.1.15, 3.6.1.3, 3.6.1.5
   ATP [cytoplasm] + H2O [cytoplasm] → ADP [cytoplasm] + H+ [extracellular space] + Phosphate [cytoplasm]
   Genes: (PMP1 [YCR024C_A] and PMP2 [YEL017C_A] and PMA1 [YGL008C]) or (PMP1 [YCR024C_A] and PMP2 [YEL017C_A] and PMA2 [YPL036W])

27. Choline transport via proton symport
   Choline [extracellular space] + H+ [extracellular space] → Choline [cytoplasm] + H+ [cytoplasm]
   Genes: HNM1 [YGL077C]

28. CO2 transporter via diffusion
   CO2 [extracellular space] ⇌ CO2 [cytoplasm]

29. Citrate reversible transport via symport
   Citrate [extracellular space] + H+ [extracellular space] ⇌ Citrate [cytoplasm] + H+ [cytoplasm]

30. L carnitine reversible transport
   L-Carnitine [extracellular space] ⇌ L-Carnitine [cytoplasm]
   Genes: AGP2 [YBR132C]

31. 4 Aminobenzoate mitochondrial transport via diffusion
   4-Aminobenzoate [cytoplasm] ⇌ 4-Aminobenzoate [extracellular space]

32. Deoxycytidine transport in via proton symport
   Deoxycytidine [extracellular space] + H+ [extracellular space] → Deoxycytidine [cytoplasm] + H+ [cytoplasm]

33. Cytosine transport in via proton symport
   Cytosine [extracellular space] + H+ [extracellular space] → Cytosine [cytoplasm] + H+ [cytoplasm]
   Genes: FCY2 [YER056C] or FCY21 [YER060W] or FCY22 [YER060W_A] or TPN1 [YGL186C]

34. Deoxyguanosine transport in via proton symport
   Deoxyguanosine [extracellular space] + H+ [extracellular space] → Deoxyguanosine [cytoplasm] + H+ [cytoplasm]

35. L cysteine reversible transport via proton symport
   L-Cysteine [extracellular space] + H+ [extracellular space] ⇌ L-Cysteine [cytoplasm] + H+ [cytoplasm]
   Genes: GAP1 [YKR039W] or GNP1 [YDR508C] or BAP2 [YBR068C] or BAP3 [YDR046C] or TAT1 [YBR069C] or TAT2 [YOL020W]

36. Cytidine transport in via proton symport
   Cytidine [extracellular space] + H+ [extracellular space] → Cytidine [cytoplasm] + H+ [cytoplasm]
   Genes: FUN26 [YAL022C]

37. Deoxyinosine transport in via proton symport
   Deoxyinosine [extracellular space] + H+ [extracellular space] → Deoxyinosine [cytoplasm] + H+ [cytoplasm]

38. Deoxyadenosine transport in via proton symport
   Deoxyadenosine [extracellular space] + H+ [extracellular space] → Deoxyadenosine [cytoplasm] + H+ [cytoplasm]

39. 7 8 Diaminononanoate reversible transport via proton symport
   7,8-Diaminononanoate [extracellular space] + H+ [extracellular space] ⇌ 7,8-Diaminononanoate [cytoplasm] + H+ [cytoplasm]

40. DTTP reversible uniport
   DTTP [extracellular space] ⇌ DTTP [cytoplasm]

41. Deoxyuridine transport in via proton symport
   Deoxyuridine [extracellular space] + H+ [extracellular space] → Deoxyuridine [cytoplasm] + H+ [cytoplasm]

42. Episterol reversible transport
   Episterol [extracellular space] ⇌ Episterol [cytoplasm]
   Genes: AUS1 [YOR011W] or PDR11 [YIL013C]

43. D lactate transport via proton symport
   H+ [extracellular space] + D-Lactate [extracellular space] ⇌ H+ [cytoplasm] + D-Lactate [cytoplasm]
   Genes: JEN1 [YKL217W]

44. Ergosterol reversible transport
   Ergosterol [extracellular space] ⇌ Ergosterol [cytoplasm]
   Genes: PDR11 [YIL013C] or AUS1 [YOR011W]

45. 5 Aminolevulinate transport in via proton symport
   5-Amino-4-oxopentanoate [extracellular space] + H+ [extracellular space] → 5-Amino-4-oxopentanoate [cytoplasm] + H+ [cytoplasm]
   Genes: UGA4 [YDL210W]

46. Ethanolamine transport via diffusion  extracellular
   Ethanolamine [extracellular space] ⇌ Ethanolamine [cytoplasm]

47. Ethanol reversible transport
   Ethanol [extracellular space] ⇌ Ethanol [cytoplasm]

48. 8 Amino 7 oxononanoate reversible transport via proton symport
   8-Amino-7-oxononanoate [extracellular space] + H+ [extracellular space] ⇌ 8-Amino-7-oxononanoate [cytoplasm] + H+ [cytoplasm]
   Genes: BIO5 [YNR056C]

49. L arabinitol transport via passive diffusion
   L Arabinitol [extracellular space] ⇌ L Arabinitol [cytoplasm]

50. 4 aminobutyrate reversible transport in via proton symport
   4-Aminobutanoate [extracellular space] + H+ [extracellular space] ⇌ 4-Aminobutanoate [cytoplasm] + H+ [cytoplasm]
   Genes: PUT4 [YOR348C] or UGA4 [YDL210W]

51. Glycero 3 phospho 1 inositol transport  extracellular to cytosol
   Sn-Glycero-3-phospho-1-inositol [extracellular space] ⇌ Sn-Glycero-3-phospho-1-inositol [cytoplasm]
   Genes: GIT1 [YCR098C]

52. L glutamate transport via proton symport  reversible
   L-Glutamate [extracellular space] + H+ [extracellular space] ⇌ L-Glutamate [cytoplasm] + H+ [cytoplasm]
   Genes: AGP3 [YFL055W] or STL1 [YDR536W] or GAP1 [YKR039W] or AGP1 [YCL025C] or DIP5 [YPL265W]

53. Glyoxylate transport
   Glyoxylate [cytoplasm] ⇌ Glyoxylate [extracellular space]

54. D galactose transport in via proton symport
   D-Galactose [extracellular space] + H+ [extracellular space] → D-Galactose [cytoplasm] + H+ [cytoplasm]
   Genes: GAL2 [YLR081W] or HXT10 [YFL011W] or HXT11 [YOL156W] or HXT14 [YNL318C] or HXT9 [YJL219W] or STL1 [YDR536W]

55. D glucosamine 6 phosphate reversible uniport
   D-Glucosamine 6-phosphate [extracellular space] ⇌ D-Glucosamine 6-phosphate [cytoplasm]

56. Glycoaldehydye reversible transport
   Glycolaldehyde [extracellular space] ⇌ Glycolaldehyde [cytoplasm]

57. Glycine reversible transport via proton symport
   H+ [extracellular space] + Glycine [extracellular space] ⇌ H+ [cytoplasm] + Glycine [cytoplasm]
   Genes: GAP1 [YKR039W] or TAT2 [YOL020W] or DIP5 [YPL265W] or PUT4 [YOR348C]

58. Guanosine transport in via proton symport
   Guanosine [extracellular space] + H+ [extracellular space] → Guanosine [cytoplasm] + H+ [cytoplasm]

59. Oxidized glutathione irreversible uniport
   Oxidized glutathione [extracellular space] → Oxidized glutathione [cytoplasm]

60. Glutathione transport
   Reduced glutathione [extracellular space] → Reduced glutathione [cytoplasm]
   Genes: OPT1 [YJL212C]

61. Glucose transport  uniport
   D-Glucose [extracellular space] → D-Glucose [cytoplasm]
   Genes: HXT4 [YHR092C] or GAL2 [YLR081W] or HXT11 [YOL156W] or STL1 [YDR536W] or HXT1 [YHR094C] or HXT13 [YEL069C] or HXT15 [YDL245C] or HXT16 [YJR158W] or HXT10 [YFL011W] or HXT17 [YNR072W] or HXT2 [YMR011W] or HXT3 [YDR345C] or HXT5 [YHR096C] or HXT6 [YDR343C] or HXT7 [YDR342C] or HXT8 [YJL214W] or HXT9 [YJL219W]

62. L glutamine reversible transport via proton symport
   L-Glutamine [extracellular space] + H+ [extracellular space] ⇌ L-Glutamine [cytoplasm] + H+ [cytoplasm]
   Genes: GAP1 [YKR039W] or AGP1 [YCL025C] or GNP1 [YDR508C] or DIP5 [YPL265W]

63. Guanine reversible transport via proton symport
   Guanine [extracellular space] + H+ [extracellular space] ⇌ Guanine [cytoplasm] + H+ [cytoplasm]
   Genes: FCY2 [YER056C] or FCY21 [YER060W] or FCY22 [YER060W_A] or TPN1 [YGL186C]

64. H2O transport via diffusion
   H2O [extracellular space] ⇌ H2O [cytoplasm]
   Genes: AQY1 [YPR192W] or AQY2 [YLL052C]

65. Iron  II  transport
   Fe2+ [extracellular space] → Fe2+ [cytoplasm]
   Genes: FET4 [YMR319C]

66. Hexadecanoate  n C160  transport in via uniport
   Hexadecanoate (n-C16:0) [extracellular space] → Hexadecanoate (n-C16:0) [cytoplasm]

67. Hexadecenoate  n C161  transport in via uniport
   Hexadecenoate (n-C16:1) [extracellular space] → Hexadecenoate (n-C16:1) [cytoplasm]

68. Fecosterol reversible transport
   Fecosterol [extracellular space] ⇌ Fecosterol [cytoplasm]
   Genes: AUS1 [YOR011W] or PDR11 [YIL013C]

69. Tryptophol transport  extracellular
   Indole 3 ethanol [cytoplasm] ⇌ Indole 3 ethanol [extracellular space]

70. L histidine reversible transport via proton symport
   H+ [extracellular space] + L-Histidine [extracellular space] ⇌ H+ [cytoplasm] + L-Histidine [cytoplasm]
   Genes: HIP1 [YGR191W] or GAP1 [YKR039W] or AGP1 [YCL025C] or TAT1 [YBR069C]

71. Inositol transport in via proton symport
   H+ [extracellular space] + Myo-Inositol [extracellular space] → H+ [cytoplasm] + Myo-Inositol [cytoplasm]
   Genes: ITR1 [YDR497C] or ITR2 [YOL103W]

72. Inosine transport in via proton symport
   H+ [extracellular space] + Inosine [extracellular space] → H+ [cytoplasm] + Inosine [cytoplasm]

73. Hypoxanthine reversible transport via proton symport
   H+ [extracellular space] + Hypoxanthine [extracellular space] ⇌ H+ [cytoplasm] + Hypoxanthine [cytoplasm]

74. Isoamyl acetate transport  extracellular
   Isoamyl acetate [cytoplasm] → Isoamyl acetate [extracellular space]

75. Isoamyl alcohol transport  extracellular
   Isoamyl alcohol [cytoplasm] ⇌ Isoamyl alcohol [extracellular space]

76. Isobutyl acetate transport  extracellular
   Isobutyl acetate [cytoplasm] → Isobutyl acetate [extracellular space]

77. Isobutyl alcohol transport  extracellular
   Isobutyl alcohol [cytoplasm] ⇌ Isobutyl alcohol [extracellular space]

78. Potassium reversible transport  via proton symport
   H+ [extracellular space] + Potassium [extracellular space] ⇌ H+ [cytoplasm] + Potassium [cytoplasm]

79. Lanosterol reversible transport
   Lanosterol [extracellular space] ⇌ Lanosterol [cytoplasm]
   Genes: AUS1 [YOR011W] or PDR11 [YIL013C]

80. Indoleacetaldehyde transport  extracellular
   Indole 3 acetaldehyde [cytoplasm] ⇌ Indole 3 acetaldehyde [extracellular space]

81. L isoleucine reversible transport via proton symport
   L-Isoleucine [extracellular space] + H+ [extracellular space] ⇌ L-Isoleucine [cytoplasm] + H+ [cytoplasm]
   Genes: TAT1 [YBR069C] or GAP1 [YKR039W] or AGP1 [YCL025C] or BAP2 [YBR068C] or BAP3 [YDR046C]

82. L leucine reversible transport via proton symport
   H+ [extracellular space] + L-Leucine [extracellular space] ⇌ H+ [cytoplasm] + L-Leucine [cytoplasm]
   Genes: TAT1 [YBR069C] or GAP1 [YKR039W] or AGP1 [YCL025C] or BAP2 [YBR068C] or BAP3 [YDR046C] or GNP1 [YDR508C]

83. Formate transport via diffusion
   Formate [extracellular space] ⇌ Formate [cytoplasm]

84. L lysine reversible transport via proton symport
   H+ [extracellular space] + L-Lysine [extracellular space] ⇌ H+ [cytoplasm] + L-Lysine [cytoplasm]
   Genes: LYP1 [YNL268W] or GAP1 [YKR039W]

85. Maltose transport in via proton symport
   H+ [extracellular space] + Maltose [extracellular space] → H+ [cytoplasm] + Maltose [cytoplasm]
   Genes: MAL11 [YGR289C] or MAL31 [YBR298C] or MPH2 [YDL247W] or MPH3 [YJR160C]

86. L malate reversible transport via proton symport
   H+ [extracellular space] + L-Malate [extracellular space] ⇌ H+ [cytoplasm] + L-Malate [cytoplasm]

87. Alpha ketoglutaratemalate transporter
   2-Oxoglutarate [cytoplasm] + L-Malate [extracellular space] ⇌ 2-Oxoglutarate [extracellular space] + L-Malate [cytoplasm]

88. 2 oxoglutarate reversible transport via symport
   2-Oxoglutarate [extracellular space] + H+ [extracellular space] ⇌ 2-Oxoglutarate [cytoplasm] + H+ [cytoplasm]

89. L lactate reversible transport via proton symport
   H+ [extracellular space] + L-Lactate [extracellular space] ⇌ H+ [cytoplasm] + L-Lactate [cytoplasm]
   Genes: JEN1 [YKL217W]

90. D mannose transport in via proton symport
   H+ [extracellular space] + D-Mannose [extracellular space] → H+ [cytoplasm] + D-Mannose [cytoplasm]
   Genes: HXT1 [YHR094C] or HXT10 [YFL011W] or HXT11 [YOL156W] or HXT13 [YEL069C] or HXT15 [YDL245C] or HXT16 [YJR158W] or HXT17 [YNR072W] or HXT2 [YMR011W] or HXT3 [YDR345C] or HXT4 [YHR092C] or HXT5 [YHR096C] or HXT6 [YDR343C] or HXT7 [YDR342C] or HXT8 [YJL214W] or HXT9 [YJL219W]

91. S methylmethionine permease
   H+ [extracellular space] + S-Methyl-L-methionine [extracellular space] → H+ [cytoplasm] + S-Methyl-L-methionine [cytoplasm]
   Genes: MMP1 [YLL061W]

92. D fructose transport in via proton symport
   D-Fructose [extracellular space] + H+ [extracellular space] → D-Fructose [cytoplasm] + H+ [cytoplasm]
   Genes: HXT1 [YHR094C] or HXT10 [YFL011W] or HXT11 [YOL156W] or HXT13 [YEL069C] or HXT15 [YDL245C] or HXT16 [YJR158W] or HXT17 [YNR072W] or HXT2 [YMR011W] or HXT3 [YDR345C] or HXT4 [YHR092C] or HXT5 [YHR096C] or HXT6 [YDR343C] or HXT7 [YDR342C] or HXT8 [YJL214W] or HXT9 [YJL219W]

93. Melibiose transport in via symport
   H+ [extracellular space] + Melibiose [extracellular space] → H+ [cytoplasm] + Melibiose [cytoplasm]

94. L methionine reversible transport via proton symport
   H+ [extracellular space] + L-Methionine [extracellular space] ⇌ H+ [cytoplasm] + L-Methionine [cytoplasm]
   Genes: GAP1 [YKR039W] or AGP1 [YCL025C] or GNP1 [YDR508C] or BAP2 [YBR068C] or BAP3 [YDR046C] or MUP1 [YGR055W] or MUP3 [YHL036W]

95. Nicotinic acid transport
   Nicotinate [extracellular space] ⇌ Nicotinate [cytoplasm]
   Genes: TNA1 [YGR260W]

96. NADP transporter
   NADP+ [cytoplasm] ⇌ NADP+ [extracellular space]

97. Sodium proton antiporter  HNA is 11
   H+ [extracellular space] + Sodium [cytoplasm] ⇌ H+ [cytoplasm] + Sodium [extracellular space]
   Genes: NHA1 [YLR138W]

98. Fumarate reversible transport via symport
   Fumarate [extracellular space] + H+ [extracellular space] ⇌ Fumarate [cytoplasm] + H+ [cytoplasm]

99. N N bisformyl dityrosine transport  extracellular
   N N bisformyl dityrosine [cytoplasm] → N N bisformyl dityrosine [extracellular space]
   Genes: DTR1 [YBR180W]

100. Ammonia reversible transport
   Ammonium [extracellular space] ⇌ Ammonium [cytoplasm]
   Genes: MEP1 [YGR121C] or MEP2 [YNL142W] or MEP3 [YPR138C]

101. Ammonia transport  efflux  cytosol to extracellular
   Ammonium [cytoplasm] → Ammonium [extracellular space]
   Genes: ATO3 [YDR384C]

102. Nmntp
   H+ [extracellular space] + NMN [extracellular space] → H+ [cytoplasm] + NMN [cytoplasm]

103. Glycero 3 phosphocholine transport  extracellular to cytosol
   Sn-Glycero-3-phosphocholine [extracellular space] ⇌ Sn-Glycero-3-phosphocholine [cytoplasm]
   Genes: GIT1 [YCR098C]

104. Peptide transport in via proton symport
   H+ [extracellular space] + Peptide [extracellular space] → H+ [cytoplasm] + Peptide [cytoplasm]
   Genes: PTR2 [YKR093W]

105. O2 transport  diffusion
   O2 [extracellular space] ⇌ O2 [cytoplasm]

106. Oxaloacetate transport, EC 5.3.2.2
   Oxaloacetate [cytoplasm] ⇌ Oxaloacetate [extracellular space]

107. Octadecanoate  n C180  transport in via uniport
   Octadecanoate (n-C18:0) [extracellular space] → Octadecanoate (n-C18:0) [cytoplasm]

108. Octadecenoate  n C181  transport in via uniport
   Octadecenoate (n-C18:1) [extracellular space] → Octadecenoate (n-C18:1) [cytoplasm]

109. Octadecynoate  n C182  transport in via uniport
   Octadecadienoate n C182 [extracellular space] → Octadecadienoate n C182 [cytoplasm]

110. Phenethyl acetate transport  extracellular
   Phenethyl acetate [cytoplasm] → Phenethyl acetate [extracellular space]

111. Orntithine reversible transport in via proton symport
   H+ [extracellular space] + Ornithine [extracellular space] ⇌ H+ [cytoplasm] + Ornithine [cytoplasm]
   Genes: GAP1 [YKR039W] or CAN1 [YEL063C]

112. L phenylalanine reversible transport via proton symport
   H+ [extracellular space] + L-Phenylalanine [extracellular space] ⇌ H+ [cytoplasm] + L-Phenylalanine [cytoplasm]
   Genes: GAP1 [YKR039W] or AGP1 [YCL025C] or TAT2 [YOL020W] or BAP2 [YBR068C] or BAP3 [YDR046C]

113. Phenylacetaldehyde transport  extracellular
   Phenylacetaldehyde [cytoplasm] ⇌ Phenylacetaldehyde [extracellular space]

114. PAP reversible uniport
   Adenosine 3',5'-bisphosphate [extracellular space] ⇌ Adenosine 3',5'-bisphosphate [cytoplasm]

115. Phosphate reversible transport via symport
   H+ [extracellular space] + Phosphate [extracellular space] ⇌ H+ [cytoplasm] + Phosphate [cytoplasm]
   Genes: PHO84 [YML123C] or PHO87 [YCR037C] or PHO89 [YBR296C] or PHO90 [YJL198W] or PHO91 [YNR013C]

116. Pantothenate reversible transport via proton symport
   H+ [extracellular space] + (R)-Pantothenate [extracellular space] ⇌ H+ [cytoplasm] + (R)-Pantothenate [cytoplasm]
   Genes: FEN2 [YCR028C]

117. Sulfite transport  efflux  cytosol to extracellular
   Sulfite [cytoplasm] → Sulfite [extracellular space]
   Genes: SSU1 [YPL092W]

118. Sulfate irreversible uniport
   Sulfate [extracellular space] → Sulfate [cytoplasm]
   Genes: SUL1 [YBR294W] or SUL2 [YLR092W] or VSB1 [YGR125W]

119. Riboflavin transport in via proton symport
   H+ [extracellular space] + Riboflavin [extracellular space] → H+ [cytoplasm] + Riboflavin [cytoplasm]

120. Ribose transport in via proton symporter
   H+ [extracellular space] + D-Ribose [extracellular space] → H+ [cytoplasm] + D-Ribose [cytoplasm]

121. Spermine transport via proton antiport irreversible
   H+ [cytoplasm] + Spermine [extracellular space] → H+ [extracellular space] + Spermine [cytoplasm]
   Genes: TPO1 [YLL028W] or TPO3 [YPR156C] or TPO4 [YOR273C] or TPO2 [YGR138C]

122. L sorbose reversible transport
   L Sorbose [extracellular space] ⇌ L Sorbose [cytoplasm]

123. L proline reversible transport via proton symport
   H+ [extracellular space] + L-Proline [extracellular space] ⇌ H+ [cytoplasm] + L-Proline [cytoplasm]
   Genes: GAP1 [YKR039W] or PUT4 [YOR348C]

124. Succinate transport via proton symport
   H+ [extracellular space] + Succinate [extracellular space] ⇌ H+ [cytoplasm] + Succinate [cytoplasm]

125. Sucrose transport in via proton symport
   H+ [extracellular space] + Sucrose [extracellular space] → H+ [cytoplasm] + Sucrose [cytoplasm]

126. D sorbitol transport via passive diffusion
   D-Sorbitol [extracellular space] ⇌ D-Sorbitol [cytoplasm]

127. L sorbitol transport via passive diffusion
   L Sorbitol [extracellular space] ⇌ L Sorbitol [cytoplasm]

128. L serine reversible transport via proton symport
   H+ [extracellular space] + L-Serine [extracellular space] ⇌ H+ [cytoplasm] + L-Serine [cytoplasm]
   Genes: AGP3 [YFL055W] or AGP1 [YCL025C] or GNP1 [YDR508C] or GAP1 [YKR039W] or DIP5 [YPL265W]

129. Taurine transport
   Taurine [cytoplasm] ⇌ Taurine [extracellular space]

130. Thymidine transport in via proton symport
   H+ [extracellular space] + Thymidine [extracellular space] → H+ [cytoplasm] + Thymidine [cytoplasm]

131. L threonine reversible transport via proton symport
   H+ [extracellular space] + L-Threonine [extracellular space] ⇌ H+ [cytoplasm] + L-Threonine [cytoplasm]
   Genes: GAP1 [YKR039W] or TAT1 [YBR069C] or AGP1 [YCL025C] or GNP1 [YDR508C]

132. Thymine reversible transport via proton antiport
   H+ [extracellular space] + Thymine [cytoplasm] ⇌ H+ [cytoplasm] + Thymine [extracellular space]

133. Thiamine transport in via proton symport
   H+ [extracellular space] + Thiamin [extracellular space] → H+ [cytoplasm] + Thiamin [cytoplasm]
   Genes: THI7 [YLR237W] or NRT1 [YOR071C] or THI72 [YOR192C]

134. Uridine transport in via proton symport
   H+ [extracellular space] + Uridine [extracellular space] → H+ [cytoplasm] + Uridine [cytoplasm]
   Genes: FUI1 [YBL042C] or FUN26 [YAL022C]

135. Trehalose transport in via proton symporter
   H+ [extracellular space] + Trehalose [extracellular space] → H+ [cytoplasm] + Trehalose [cytoplasm]

136. L valine reversible transport via proton symport
   H+ [extracellular space] + L-Valine [extracellular space] ⇌ H+ [cytoplasm] + L-Valine [cytoplasm]
   Genes: GAP1 [YKR039W] or AGP1 [YCL025C] or BAP3 [YDR046C] or TAT1 [YBR069C] or BAP2 [YBR068C]

137. Xanthine reversible transport
   Xanthine [extracellular space] ⇌ Xanthine [cytoplasm]

138. Xanthosine transport in via proton symport
   H+ [extracellular space] + Xanthosine [extracellular space] → H+ [cytoplasm] + Xanthosine [cytoplasm]

139. L tryptophan reversible transport via proton symport
   H+ [extracellular space] + L-Tryptophan [extracellular space] ⇌ H+ [cytoplasm] + L-Tryptophan [cytoplasm]
   Genes: TAT1 [YBR069C] or GAP1 [YKR039W] or TAT2 [YOL020W] or BAP2 [YBR068C] or BAP3 [YDR046C]

140. Xylitol transport via passive diffusion
   Xylitol [extracellular space] ⇌ Xylitol [cytoplasm]

141. Fatty acid transport
   Tetradecanoate (n-C14:0) [extracellular space] ⇌ Tetradecanoate (n-C14:0) [cytoplasm]

142. D xylose reversible transport
   D-Xylose [extracellular space] ⇌ D-Xylose [cytoplasm]

143. L tyrosine reversible transport via proton symport
   H+ [extracellular space] + L-Tyrosine [extracellular space] ⇌ H+ [cytoplasm] + L-Tyrosine [cytoplasm]
   Genes: TAT1 [YBR069C] or GAP1 [YKR039W] or AGP1 [YCL025C] or BAP2 [YBR068C] or TAT2 [YOL020W] or BAP3 [YDR046C] or AGP1 [YCL025C]

144. Zymosterol reversible transport
   Zymosterol [extracellular space] ⇌ Zymosterol [cytoplasm]
   Genes: PDR11 [YIL013C] or AUS1 [YOR011W]

145. Uracil transport in via proton symport
   H+ [extracellular space] + Uracil [extracellular space] → H+ [cytoplasm] + Uracil [cytoplasm]
   Genes: FUR4 [YBR021W]

146. Urea reversible transport via proton symport  2 H
   2 H+ [extracellular space] + Urea [extracellular space] ⇌ 2 H+ [cytoplasm] + Urea [cytoplasm]
   Genes: DUR3 [YHL016C]

147. Glycerol transport via channel
   Glycerol [cytoplasm] ⇌ Glycerol [extracellular space]
   Genes: FPS1 [YLL043W]

148. Glycerol transport via symport
   Glycerol [extracellular space] + H+ [extracellular space] → Glycerol [cytoplasm] + H+ [cytoplasm]
   Genes: GUP1 [YGL084C] or GUP2 [YPL189W]

149. Pyruvate exchange  diffusion
   Pyruvate [cytoplasm] → Pyruvate [extracellular space]

150. Pyruvate transport in via proton symport
   H+ [extracellular space] + Pyruvate [extracellular space] → H+ [cytoplasm] + Pyruvate [cytoplasm]
   Genes: JEN1 [YKL217W]

151. Spermidine transport in via proton antiport
   H+ [cytoplasm] + Spermidine [extracellular space] → H+ [extracellular space] + Spermidine [cytoplasm]
   Genes: TPO4 [YOR273C] or TPO1 [YLL028W]

152. Spermidine excretion  cytosol to extracellular
   Spermidine [cytoplasm] → Spermidine [extracellular space]
   Genes: TPO5 [YKL174C]

153. Putrescine transport in via proton antiport  irreversible
   H+ [cytoplasm] + Putrescine [extracellular space] → H+ [extracellular space] + Putrescine [cytoplasm]
   Genes: TPO4 [YOR273C] or TPO1 [YLL028W]

154. Putrescine excretion  cytosol to extracellular
   Putrescine [cytoplasm] → Putrescine [extracellular space]
   Genes: TPO5 [YKL174C]

Genes: GAP1, DIP5, AGP1, TAT2, PUT4, BPH1, ADY2, FCY2, FCY21, FCY22, TPN1, DAL4, DAL5, FUN26, SAM3, VHT1, CAN1, ALP1, GNP1, AGP3, PMP1, PMP2, PMA1, PMA2, HNM1, AGP2, BAP2, BAP3, TAT1, AUS1, PDR11, JEN1, UGA4, BIO5, GIT1, STL1, GAL2, HXT10, HXT11, HXT14, HXT9, FPS1, GUP1, GUP2, OPT1, HXT4, HXT1, HXT13, HXT15, HXT16, HXT17, HXT2, HXT3, HXT5, HXT6, HXT7, HXT8, AQY1, AQY2, FET4, HIP1, ITR1, ITR2, LYP1, MAL11, MAL31, MPH2, MPH3, MMP1, MUP1, MUP3, TNA1, NHA1, DTR1, MEP1, MEP2, MEP3, ATO3, PTR2, PHO84, PHO87, PHO89, PHO90, PHO91, FEN2, SSU1, SUL1, SUL2, VSB1, TPO4, TPO1, TPO5, TPO3, TPO2, THI7, NRT1, THI72, FUI1, FUR4, DUR3